Endocytosis - Janthinobacterium sp. 17J80-10
KEGG pathway jaj04144
Organism: Janthinobacterium sp. 17J80-10 (Prokaryotes > Bacteria > Betaproteobacteria > Janthinobacterium)
Genes are placed on KEGG's reference pathway by orthology. The organism may not use every step.
Class: Cellular Processes > Transport and catabolism

Endocytosis is a mechanism for cells to remove ligands, nutrients, and plasma membrane (PM) proteins, and lipids from the cell surface, bringing them into the cell interior. Transmembrane proteins entering through clathrin-dependent endocytosis (CDE) have sequences in their cytoplasmic domains that bind to the APs (adaptor-related protein complexes) and enable their rapid removal from the PM. In addition to APs and clathrin, there are numerous accessory proteins including dynamin. Depending on the various proteins that enter the endosome membrane, these cargoes are sorted to distinct destinations. Some cargoes, such as nutrient receptors, are recycled back to the PM. Ubiquitylated membrane proteins, such as activated growth-factor receptors, are sorted into intraluminal vesicles and eventually end up in the lysosome lumen via multivesicular endosomes (MVEs). There are distinct mechanisms of clathrin-independent endocytosis (CIE) depending upon the cargo and the cell type.

[Genes]
- EKL02_12380: hypothetical protein [K01115; EC 3.1.4.4]
